# Cardiolipin Biosynthesis CL(13:0/i-15:0/22:0/22:0) (SMP0625138)

Organism: Rattus norvegicus
Category: Metabolite Pathway / Metabolic
Propagated by homology from SMP0197846

## Summary
Cardiolipin (CL) is an important component of the inner mitochondrial membrane where it constitutes about 20% of the total lipid composition. It is essential for the optimal function of numerous enzymes that are involved in mitochondrial energy metabolism (Wikipedia). Cardiolipin biosynthesis occurs mainly in the mitochondria, but there also exists an alternative synthesis route for CDP-diacylglycerol that takes place in the endoplasmic reticulum. This second route may supplement this pathway. All membrane-localized enzymes are coloured dark green in the image. First, dihydroxyacetone phosphate (or glycerone phosphate) from glycolysis is used by the cytosolic enzyme glycerol-3-phosphate dehydrogenase [NAD(+)] to synthesize sn-glycerol 3-phosphate. Second, the mitochondrial outer membrane enzyme glycerol-3-phosphate acyltransferase esterifies an acyl-group to the sn-1 position of sn-glycerol 3-phosphate to form 1-acyl-sn-glycerol 3-phosphate (lysophosphatidic acid or LPA). Third, the enzyme 1-acyl-sn-glycerol-3-phosphate acyltransferase converts LPA into phosphatidic acid (PA or 1,2-diacyl-sn-glycerol 3-phosphate) by esterifying an acyl-group to the sn-2 position of the glycerol backbone. PA is then transferred to the inner mitochondrial membrane to continue cardiolipin synthesis. Fourth, magnesium-dependent phosphatidate cytidylyltransferase catalyzes the conversion of PA into CDP-diacylglycerol. Fifth, CDP-diacylglycerol--glycerol-3-phosphate 3-phosphatidyltransferase synthesizes phosphatidylglycerophosphate (PGP). Sixth, phosphatidylglycerophosphatase and protein-tyrosine phosphatase dephosphorylates PGP to form phosphatidylglycerol (PG). Last, cardiolipin synthase catalyzes the synthesis of cardiolipin by transferring a phosphatidyl group from a second CDP-diacylglycerol to PG. It requires a divalent metal cation cofactor.

## References
PMID 15057822, PMID 22673903, PMID 15489334, PMID 15632090